One subsystem of AGORA 1.03 Alistipes indistinctus YIT 12060, a genome-scale metabolic model of Alistipes indistinctus YIT 12060: 4 reactions and 4 genes.

1. Oxaloacetate Decarboxylase, EC 1.1.1.38, 1.1.1.40, 4.1.1.3
   H+ + Oxaloacetate -> CO2 + pyruvate  (cytosol)
   Genes: g.27472.CDS.731 or g.27472.CDS.229

2. D-Glyceraldehyde:NAD+ Oxidoreductase Ec:1.2.1.3
   D-Glyceraldehyde + H2O + NAD+ <-> D-glycerate + 2 H+ + NADH  (cytosol)
   Genes: g.27472.CDS.1939

3. Isocitrate:NADP+ Oxidoreductase (Decarboxylating) Ec:1.1.1.42
   Isocitrate + NADP+ <-> oxalatosuccinate(3-) + H+ + NADPH  (cytosol)
   Genes: g.27472.CDS.350

4. Oxalosuccinate:NADP+ Oxidoreductase (Decarboxylating) Ec:1.1.1.42
   oxalatosuccinate(3-) + H+ -> 2-Oxoglutarate + CO2  (cytosol)
   Genes: g.27472.CDS.350

Genes: g.27472.CDS.731, g.27472.CDS.229, g.27472.CDS.350, g.27472.CDS.1939

Subsystem: Unassigned